1423763.3 (emmamglass/ProbioticsAndWomensHealth): Folate biosynthesis
Organism: Lactobacillus kalixensis DSM 16043
8 reactions and 5 genes.
The model file names no subsystems; reactions are grouped by the subsystem or pathway that their identifiers have in BiGG, VMH, KEGG or MetaCyc, so a group may be only a fragment of its pathway.
Gene identifiers with a prefix, such as lkl:DKL58_04125, appear to be sequence matches in KEGG and can belong to other species.

1. 7,8-dihydrofolate synthetase, EC 6.3.2.12, 6.3.2.17
   Dihydropteroate + ATP + L-Glutamate => ADP + Phosphate + H+ + Dihydrofolate  (cytosol)
   Genes: lkl:DKL58_04125

2. Gtp 8,9-Hydrolase, EC 3.5.4.16
   H2O + GTP => Formamidopyrimidine nucleoside triphosphate + H+  (cytosol)
   Genes: gsa:FOC50_08435

3. Formamidopyrimidine Nucleoside Triphosphate Amidohydrolase, EC 3.5.4.16
   H2O + Formamidopyrimidine nucleoside triphosphate <=> 2,5-Diaminopyrimidine nucleoside triphosphate + Formate + H+  (cytosol)
   Genes: gsa:FOC50_08435

4. 2,5-Diaminopyrimidine Nucleoside Triphosphate Mutase, EC 3.5.4.16
   2,5-Diaminopyrimidine nucleoside triphosphate <=> 2,5-Diamino-6-(5'-triphosphoryl-3',4'-trihydroxy-2'-oxopentyl)- amino-4-oxopyrimidine  (cytosol)
   Genes: gsa:FOC50_08435

5. 2-Amino-4-Hydroxy-6-(Erythro-1,2,3-Trihydroxypropyl) Dihydropteridine Triphosphate Hydrolase, EC 3.5.4.16
   2,5-Diamino-6-(5'-triphosphoryl-3',4'-trihydroxy-2'-oxopentyl)- amino-4-oxopyrimidine => H2O + 7,8-Dihydroneopterin 3'-triphosphate  (cytosol)
   Genes: gsa:FOC50_08435

6. 2-Amino-4-Hydroxy-6-(Erythro-1,2,3-Trihydroxypropyl) Dihydropteridine Triphosphate Phosphohydrolase (Alkaline Optimum), EC 3.1.3.1
   7,8-Dihydroneopterin 3'-triphosphate + 3 H2O => Dihydroneopterin + 3 Phosphate + 2 H+  (cytosol)
   Genes: llm:llmg_1854

7. 2-Amino-4-Hydroxy-6-(Erythro-1,2,3-Trihydroxypropyl) Dihydropteridine Triphosphate Lyase, EC 4.2.3.12
   7,8-Dihydroneopterin 3'-triphosphate <=> Triphosphate + 6-Pyruvoyltetrahydropterin  (cytosol)
   Genes: lzh:D1B17_11990 or lmal:LM596_04700

8. 7,8-Dihydroneopterin 3'-Triphosphate Acetaldehyde-Lyase (6-Carboxy-5,6,7,8-Tetrahydropterin And Triphosphate-Forming), EC 4.1.2.50
   H2O + 7,8-Dihydroneopterin 3'-triphosphate <=> 2-amino-4-oxo-3,4,5,6,7,8-hexahydropteridine-6-carboxylate + Acetaldehyde + H+ + Triphosphate  (cytosol)
   Genes: lzh:D1B17_11990 or lmal:LM596_04700

Genes: llm:llmg_1854, lzh:D1B17_11990, lmal:LM596_04700, lkl:DKL58_04125, gsa:FOC50_08435